Glyoxylate Metabolism in an organism or community that the file does not name
Subsystem of SRR9275069.asm1 (Gibbons-Lab/2021_microbiome_course_data), a genome-scale metabolic model of an organism or community that the file does not name. It holds 4 reactions and 3 genes.
The model file names no subsystems; reactions are grouped by the subsystem or pathway that their identifiers have in BiGG, VMH, KEGG or MetaCyc, so a group may be only a fragment of its pathway.

- Dehydroglycine + H2O + H+ → Glyoxylate + Ammonium in the cytosol. Dehydroglycine Hydratase, spontaneous (no gene).
- Glyoxylate + H+ + Nicotinamide adenine dinucleotide - reduced → Glycolate + Nicotinamide adenine dinucleotide in the cytosol. Glycolate dehydrogenase (NAD) (EC 1.1.1.26, 1.1.1.29, 1.1.1.79), encoded by k141_13_2 or k141_52_131.
- Glyoxylate + H+ + Nicotinamide adenine dinucleotide phosphate - reduced → Glycolate + Nicotinamide adenine dinucleotide phosphate in the cytosol. Glycolate dehydrogenase (NADP) (EC 1.1.1.79), encoded by k141_13_2.
- ATP + (R)-Glycerate → 3-Phospho-D-glycerate + ADP + H+ in the cytosol. Glycerate kinase (EC 2.7.1.31), encoded by k141_50_90.

Genes: k141_50_90, k141_13_2, k141_52_131